GCA_900537995.1 (dienerlab/2026_strain_course): biotin-carboxyl carrier protein assembly
Organism: an organism or community that the file does not name
6 reactions and 3 genes.

1. Acetyl-CoA carbon-dioxide ligase (rxn05321_c0), EC 2.1.3.15
   Acetyl-CoA + carboxybiotin -> Malonyl-CoA + BIOT  (cytosol)
   Genes: LR027880_1_315

2. Biotin:CoA ligase (AMP-forming) (rxn00792_c0), EC 6.3.4.15
   ATP + BIOT -> PPi + Biotinyl-5-AMP  (cytosol)
   Genes: LR027880_1_3781

3. Biotinyl-5'-AMP:apo-[carboxylase] ligase (AMP-forming) (rxn06864_c0), EC 6.3.4.15
   Biotinyl-5-AMP + Apo-[carboxylase] -> H+ + AMP + Holo-[carboxylase]  (cytosol)
   Genes: LR027880_1_3781

4. biotin-carboxyl-carrier-protein:carbon-dioxide ligase (ADP-forming) (rxn06672_c0), EC 6.3.4.14
   ATP + H2CO3 + Holo-[carboxylase] -> Phosphate + H+ + ADP + Carboxybiotin-carboxyl-carrier protein  (cytosol)
   Genes: LR027880_1_3952

5. Acetyl-CoA:carbon-dioxide ligase (ADP-forming) (rxn06673_c0), EC 2.1.3.15
   Acetyl-CoA + Carboxybiotin-carboxyl-carrier protein -> Malonyl-CoA + Holo-[carboxylase]  (cytosol)
   Genes: LR027880_1_315

6. Biotin:apo-[acetyl-CoA:carbondioxide ligase (ADP-forming)] ligase (AMP-forming) (rxn06726_c0), EC 6.3.4.15
   ATP + BIOT + Apo-[acetyl-CoA carboxylase] -> PPi + H+ + AMP + Holo-[acetyl-CoA carboxylase]  (cytosol)
   Genes: LR027880_1_3781

Genes: LR027880_1_3781, LR027880_1_315, LR027880_1_3952